Haemophilus_influenzae_Rd_KW20_SEED_model (yw595/SEED): Phenylalanine and Tyrosine Branches from Chorismate
Organism: Haemophilus influenzae Rd KW20
5 reactions and 3 genes.

- Oxaloacetate + Pretyrosine ⇌ L-Aspartate + Prephenate in the cytosol. L-Aspartate:2-oxoglutarate aminotransferase (EC 2.6.1.57), encoded by peg.1119.
- NADP + Prephenate → NADPH + CO2 + p-hydroxyphenylpyruvate in the cytosol. Prephenate:NADP+ oxidoreductase(decarboxylating) (EC 1.3.1.13), encoded by peg.1230.
- 2-Oxoglutarate + L-Tyrosine ⇌ L-Glutamate + p-hydroxyphenylpyruvate in the cytosol. L-Tyrosine:2-oxoglutarate aminotransferase (EC 2.6.1.1, 2.6.1.9), encoded by peg.444.
- 2-Oxoglutarate + L-Phenylalanine ⇌ L-Glutamate + Phenylpyruvate in the cytosol. L-Phenylalanine:2-oxoglutarate aminotransferase (EC 2.6.1.1, 2.6.1.9), encoded by peg.444.
- NAD + Prephenate → NADH + CO2 + p-hydroxyphenylpyruvate in the cytosol. Prephenate:NAD+ oxidoreductase(decarboxylating) (EC 1.3.1.43), encoded by peg.1230.